AGORA2 Helicobacter pylori F16, a genome-scale metabolic model of Helicobacter pylori F16: subsystems with one or two reactions
Reactions are grouped by the subsystem they have in other AGORA2 strains.

Ascorbate and aldarate metabolism
- 2-Dehydro-3-deoxy-L-pentonate => 2,5-Dioxopentanoate + H2O in the cytoplasm. 2-Dehydro-3-deoxy-L-arabinonate hydro-lyase (EC 4.2.1.43), encoded by WP_000659852.1 or HPF16_RS06565.
- L-gulono-1,4-lactone + H2O <=> L-gulonate + H+ in the cytoplasm. L-Gulono-1,4-lactone lactonohydrolase, encoded by WP_000173933.1.

Benzoate degradation
- 2-Hydroxymuconate <=> 4-Oxalocrotonate in the cytoplasm. 4-oxalocrotonate tautomerase (EC 5.3.2.6), encoded by HPF16_RS04610.

Butanoate metabolism
- 2-Oxoglutarate + H+ + NADH <=> 2-hydroxyglutarate + NAD+ in the cytoplasm. 2-hydroxyglutarate dehydrogenase (EC 1.1.99.2), encoded by WP_000285134.1 or HPF16_RS00580.

Zeatin biosynthesis
- ATP + Dimethylallyl diphosphate + H+ <=> Isopentenyladenosine-5-triphosphate + Diphosphate in the cytoplasm. 2-Isopentenyl-diphosphate:ATP delta2-isopentenyltransferase, encoded by HPF16_RS06000 or WP_000601408.1.
- ADP + Dimethylallyl diphosphate + H+ <=> Isopnetenyladenosine-5-diphosphate + Diphosphate in the cytoplasm. 2-Isopentenyl-diphosphate:ADP delta2-isopentenyltransferase, encoded by HPF16_RS06000 or WP_000601408.1.

Carbon fixation pathways in prokaryotes
- 3-hydroxypropanoyl-CoA(4-) <=> H2O + acryloyl-CoA(4-) in the cytoplasm. 3-Hydroxypropionyl-CoA hydro-lyase, encoded by HPF16_RS05315 or WP_014535862.1.

Aminobenzoate degradation
- 4-hydroxybenzoate + H+ <=> CO2 + Phenol in the cytoplasm. 4 hydroxybenzoate carboxy lyase phenol forming, encoded by WP_000561100.1.
- Benzamide + H2O => benzoate + Ammonium in the cytoplasm. Acylamide aminohydrolase (EC 3.5.1.4), encoded by HPF16_RS01560.

Plant polysaccharide degradation
- Apigenin 7-O-beta-D-glucoside + UDP-apiose <=> Apigenin 7-O-[beta-D-apiosyl-(1->2)-beta-D-glucoside] + H+ + UDP in the cytoplasm. UDP-apiose:apigenin 7-O-beta-D-glucoside 2-O-beta-D-apiofuranosyltransferase, encoded by HPF16_RS01490.

Steroid metabolism
- Acetyl-CoA + cortisol <=> CoA + Hydrocortisone acetate in the cytoplasm. Acetyl-CoA:cortisol O-acetyltransferase, encoded by cysE [WP_000886316.1].

Nucleotide salvage pathway
- Adenine + 5-Phospho-alpha-D-ribose 1-diphosphate => AMP + Diphosphate in the cytoplasm. Adenine Phosphoribosyltransferase (EC 2.4.2.7, 2.4.2.8), encoded by WP_001006106.1 or HPF16_RS03990.
- Guanine + 5-Phospho-alpha-D-ribose 1-diphosphate => GMP + Diphosphate in the cytoplasm. Guanine Phosphoribosyltransferase (EC 2.4.2.22, 2.4.2.7, 2.4.2.8), encoded by HPF16_RS03180.

Atrazine degradation
- Biuret + H2O <=> Allophanate + Ammonium in the cytoplasm. biuret amidohydrolase, encoded by WP_001185825.1 or HPF16_RS02890.
- Biuret + H2O + H+ <=> CO2 + Ammonium + Urea in the cytoplasm. Biuret amidohydrolase, encoded by HPF16_RS02890 or WP_001185825.1.

Transport, extracellular
- Benzamide [extracellular] <=> Benzamide [periplasm]. Benzamide diffusion extracellular to periplasm, no gene assigned.

C5-branched dibasic acid metabolism
- (3S)-Citryl-CoA <=> Acetyl-CoA + H+ + Oxaloacetate in the cytoplasm. (3S)-citryl-CoA oxaloacetate-lyase (acetyl-CoA-forming), encoded by WP_000208770.1 or HPF16_RS01555.

Oxidative phosphorylation
- 2 Ferrocytochrome C + Hydrogen peroxide + 2 H+ => 2 Ferricytochrome c + 2 H2O in the cytoplasm. Cytochrome c peroxidase (EC 1.11.1.5), encoded by WP_000881211.1.
- H2O + Diphosphate => H+ + 2 phosphate in the cytoplasm. Inorganic Diphosphatase (EC 3.6.1.1), encoded by HPF16_RS03750 or WP_001047369.1.

Squalene and cholesterol synthesis
- (R)-5-Diphosphomevalonate + ATP => ADP + CO2 + Isopentenyl diphosphate + phosphate in the cytoplasm. Diphosphomevalonate Decarboxylase, Cytosol, encoded by WP_014535813.1.
- Farnesyl diphosphate <=> alpha-Farnesene + Diphosphate in the cytoplasm. (2E,6E)-farnesyl-diphosphate diphosphate-lyase(alpha-farnesene-forming), encoded by WP_001094040.1 or HPF16_RS03405.

tRNA Charging
- L-Glutamyl-tRNA(Glu) + H+ + NADPH => L-Glutamate 1-semialdehyde + NADP+ + tRNA (Glu) in the cytoplasm. glutamyl-tRNA reductase (EC 1.2.1.70), encoded by HPF16_RS01280 or WP_000418361.1.
- ATP + L-glutamate + tRNA (Glu) => AMP + L-Glutamyl-tRNA(Glu) + Diphosphate in the cytoplasm. Glutamyl-tRNA synthetase (EC 6.1.1.17), encoded by HPF16_RS02350.

Glyoxylate and dicarboxylate metabolism
- glycolate + O2 => glyoxylate + Hydrogen peroxide in the cytoplasm. Glycolate oxidase (EC 1.1.3.15), encoded by HPF16_RS04310.
- O2 + (S)-2-Hydroxy acid <=> 2-Oxocarboxylate + Hydrogen peroxide in the cytoplasm. (S)-2-Hydroxy-acid:oxygen 2-oxidoreductase, encoded by HPF16_RS04310.

Geraniol degradation
- H2O + NAD+ + trans-Citral <=> Geranic acid + 2 H+ + NADH in the cytoplasm. geranial:NAD+ oxidoreductase, encoded by HPF16_RS05755 or WP_000860936.1.

Sphingolipid metabolism
- H2O + sphingomyelin betaine => choline phosphate(1-) + N-acylsphingosine + H+ in the cytoplasm. Sphingomyelin Phosphodiesterase (EC 3.1.4.12), encoded by WP_000737597.1 or HPF16_RS00620.

Selenoamino acid metabolism
- H2O + selenomethionine <=> 2-Oxobutanoate + Methaneselenol + Ammonium in the cytoplasm. Cystathionine Gamma-Lyase (EC 4.4.1.1), encoded by 866344.4.127.peg.
- Selenohomocysteine + L-serine => H2O + Selenocystathionine in the cytoplasm. Selanocystathionine Beta-Synthase (EC 4.2.1.22), encoded by HPF16_RS00635.

Taurine and hypotaurine metabolism
- L-cysteate(1-) + H+ => CO2 + Taurine in the cytoplasm. 3-Sulfoalanine Carboxy-Lyase (EC 4.1.1.15, 4.1.1.29), encoded by speA [WP_001158557.1] or HPF16_RS04965.
- L-arginine + Taurine <=> Ornithine + Taurocyamine in the cytoplasm. L-arginine:taurine amidinotransferase, encoded by HPF16_RS07150 or WP_001155148.1.

Histone phosphorylation
- Protein serine <=> [Protein]-D-serine in the cytoplasm. [Protein]-L-serine epimerase, encoded by WP_000690392.1 or HPF16_RS04100.
- ATP + Protein histidine => ADP + H+ + Protein N-pros-phosphohistidine in the cytoplasm. ATP:protein-L-histidine N(pi)-phosphotransferase, encoded by WP_000404842.1 or HPF16_RS04515.

Limonene and pinene degradation
- cis-2-Methyl-5-isopropylhexa-2,5-dienal + H2O + NAD+ <=> cis-2-Methyl-5-isopropylhexa-2,5-dienoic acid + 2 H+ + NADH in the cytoplasm. cis-2-Methyl-5-isopropylhexa-2,5-dienal dehydrogenase, encoded by HPF16_RS05755 or WP_000860936.1.
- H2O + NAD+ + trans-2-Methyl-5-isopropylhexa-2,5-dienal <=> 2 H+ + NADH + trans-2-Methyl-5-isopropylhexa-2,5-dienoic acid in the cytoplasm. trans-2-Methyl-5-isopropylhexa-2,5-dienal dehydrogenase, encoded by HPF16_RS05755 or WP_000860936.1.

Naphthalene degradation
- 2-Methylnaphthalene + Fumarate => Naphthyl-2-methyl-succinic acid in the cytoplasm. Spore photoproduct lyase (EC 4.1.99.-), encoded by WP_000601461.1.

Cyanoamino acid metabolism
- (Z)-Phenylacetaldehyde oxime <=> Benzyl cyanide + H2O in the cytoplasm. (Z)-phenylacetaldehyde-oxime hydro-lyase, encoded by WP_000917945.1 or HPF16_RS04695.

Starch and sucrose metabolism
- 2 Sucrose <=> 1F-beta-D-Fructosylsucrose + D-glucose in the cytoplasm. Sucrose:sucrose 1F-beta-D-fructosyltransferase, encoded by WP_000559501.1.

Isoquinoline alkaloid biosynthesis
- S-Adenosyl-L-methionine + Phospholipid olefinic fatty acid <=> S-Adenosyl-L-homocysteine + H+ + Phospholipid methylene fatty acid in the cytoplasm. S-Adenosyl-L-methionine:unsaturated-phospholipid methyltransferase, encoded by HPF16_RS07090.

Others
- H2O + Peptide-L-methionine + Oxidized thioredoxin <=> Peptide-L-methionine (R)-S-oxide + Reduced thioredoxin in the cytoplasm. Peptide-methionine thioredoxin-disulfide S-oxidoreductase, encoded by HPF16_RS01195 or WP_000866555.1.

CoA catabolism
- N-[(R)-pantothenoyl]-L-cysteinate + ATP <=> N-((R)-4-Phosphopantothenoyl)-L-cysteine + ADP + H+ in the cytoplasm. ATP:Pantothenate 4-Phosphotransferase (EC 2.7.1.33), encoded by WP_025444603.1 or WP_041200670.1.

Bile acid synthesis
- NAD+ + 5beta-cholestane-3alpha,7alpha,26-triol <=> H+ + NADH + 3alpha,7alpha-dihydroxy-5beta-cholestan-26-al in the cytoplasm. Alcohol Dehydrogenase Bile Acid Biosynthesis, encoded by HPF16_RS05335.